BPE_RA6 (Devlin-Moyer/macaw): Pyrimidine metabolism
Organism: an organism or community that the file does not name
39 reactions and 29 genes.

1. ATP:UDP phosphotransferase, EC 2.7.4.6
   ATP + UDP ⇌ ADP + UTP  (system)
   Genes: BP2202

2. UTP:ammonia ligase (ADP-forming), EC 6.3.4.2
   ATP + Ammonia + UTP ⇌ ADP + Orthophosphate + CTP  (system)
   Genes: BP2389

3. CTP aminohydrolase, EC 3.5.4.13
   H2O + CTP → Ammonia + UTP  (system)
   Genes: BP0185

4. UTP:L-glutamine amido-ligase (ADP-forming), EC 6.3.4.2
   H2O + ATP + L-Glutamine + UTP ⇌ ADP + Orthophosphate + L-Glutamate + CTP  (system)
   Genes: BP2389

5. HCO3-:L-glutamine amido-ligase (ADP-forming, carbamate-phosphorylating), EC 6.3.5.5
   H2O + 2 ATP + L-Glutamine + HCO3- ⇌ 2 ADP + Orthophosphate + L-Glutamate + Carbamoyl phosphate  (system)
   Genes: BP1453 or BP1452

6. carbamoyl-phosphate:L-aspartate carbamoyltransferase, EC 2.1.3.2
   L-Aspartate + Carbamoyl phosphate ⇌ Orthophosphate + N-Carbamoyl-L-aspartate  (system)
   Genes: BP2562 or BP0321

7. (S)-dihydroorotate amidohydrolase, EC 3.5.2.3
   H2O + (S)-Dihydroorotate ⇌ N-Carbamoyl-L-aspartate  (system)
   Genes: BP0322 or BP3035

8. ATP:CDP phosphotransferase, EC 2.7.4.6
   ATP + CDP ⇌ ADP + CTP  (system)
   Genes: BP2202

9. cytidine-5'-monophosphate phosphohydrolase, EC 3.1.3.5, 3.1.3.91
   H2O + CMP → Orthophosphate + Cytidine  (system)
   Genes: BP1719

10. ATP:CMP phosphotransferase, EC 2.7.4.14, 2.7.4.25
   ATP + CMP ⇌ ADP + CDP  (system)
   Genes: BP0949

11. 2'-Deoxycytidine diphosphate:oxidized-thioredoxin 2'-oxidoreductase, EC 1.17.4.1
   H2O + Thioredoxin disulfide + dCDP ⇌ CDP + Thioredoxin  (system)
   Genes: BP2983 or BP2984

12. 2'-Deoxyuridine 5'-diphosphate:oxidized-thioredoxin 2'-oxidoreductase, EC 1.17.4.1
   UDP + Thioredoxin → H2O + Thioredoxin disulfide + dUDP  (system)
   Genes: BP2983 or BP2984

13. ATP:dUMP phosphotransferase, EC 2.7.4.4, 2.7.4.9
   ATP + dUMP ⇌ ADP + dUDP  (system)
   Genes: BP1847

14. ATP:dUDP phosphotransferase, EC 2.7.4.6
   ATP + dUDP ⇌ ADP + dUTP  (system)
   Genes: BP2202

15. dUTP nucleotidohydrolase, EC 3.6.1.23, 3.6.1.-
   H2O + dUTP ⇌ Diphosphate + dUMP  (system)
   Genes: BP2578 or BP1593

16. 5,10-Methylenetetrahydrofolate:dUMP C-methyltransferase, EC 2.1.1.45
   5,10-Methylenetetrahydrofolate + dUMP ⇌ dTMP + Dihydrofolate  (system)
   Genes: BP3154

17. thymidylate 5'-phosphohydrolase, EC 3.1.3.5, 3.1.3.35, 3.1.3.89
   H2O + dTMP ⇌ Orthophosphate + Thymidine  (system)
   Genes: BP1719

18. ATP:dTMP phosphotransferase, EC 2.7.4.9, 2.7.4.12
   ATP + dTMP ⇌ ADP + dTDP  (system)
   Genes: BP1847

19. ATP:dTDP phosphotransferase, EC 2.7.4.6
   ATP + dTDP ⇌ ADP + dTTP  (system)
   Genes: BP2202

20. 2'-deoxyuridine 5'-monophosphate phosphohydrolase, EC 3.1.3.5, 3.1.3.89
   H2O + dUMP → Orthophosphate + Deoxyuridine  (system)
   Genes: BP1719

21. dCTP aminohydrolase, EC 3.5.4.13
   H2O + dCTP ⇌ Ammonia + dUTP  (system)
   Genes: BP0185

22. 3-ureidopropanoate amidohydrolase, EC 3.5.1.6
   H2O + 3-Ureidopropionate ⇌ CO2 + Ammonia + beta-Alanine  (system)
   Genes: BP1859 or BP2301

23. orotidine-5'-phosphate carboxy-lyase (UMP-forming), EC 4.1.1.23
   Orotidine 5'-phosphate ⇌ CO2 + UMP  (system)
   Genes: BP3490

24. ATP:UMP phosphotransferase, EC 2.7.4.4, 2.7.4.14, 2.7.4.22
   ATP + UMP ⇌ ADP + UDP  (system)
   Genes: BP0949 or BP1421

25. uridine 5'-monophosphate phosphohydrolase, EC 3.1.3.5
   H2O + UMP → Orthophosphate + Uridine  (system)
   Genes: BP1719

26. UMP:diphosphate phospho-alpha-D-ribosyltransferase, EC 2.4.2.9
   Diphosphate + UMP ⇌ Uracil + 5-Phospho-alpha-D-ribose 1-diphosphate  (system)
   Genes: BP1052

27. Orotidine-5'-phosphate:diphosphate phospho-alpha-D-ribosyl-transferase, EC 2.4.2.10
   Diphosphate + Orotidine 5'-phosphate ⇌ 5-Phospho-alpha-D-ribose 1-diphosphate + Orotate  (system)
   Genes: BP0370

28. (S)-dihydroorotate:quinone oxidoreductase, EC 1.3.5.2
   (S)-Dihydroorotate + Quinone ⇌ Orotate + Hydroquinone (C15603)  (system)
   Genes: BP3442

29. 2'-deoxycytidine 5'-monophosphate phosphohydrolase, EC 3.1.3.5, 3.1.3.89
   H2O + dCMP → Orthophosphate + Deoxycytidine  (system)
   Genes: BP1719

30. ATP:dCMP phosphotransferase, EC 2.7.4.14, 2.7.4.25
   ATP + dCMP ⇌ ADP + dCDP  (system)
   Genes: BP0949

31. ATP:dCDP phosphotransferase, EC 2.7.4.6
   ATP + dCDP ⇌ ADP + dCTP  (system)
   Genes: BP2202

32. 5,10-methylenetetrahydrofolate:deoxycytidylate 5-hydroxymethyltransferase, EC 2.1.2.8
   H2O + 5,10-Methylenetetrahydrofolate + dCMP ⇌ Tetrahydrofolate + 5-Hydroxymethyldeoxycytidylate  (system)
   Genes: BP0487

33. ATP:5-hydroxymethyldeoxycytidylate phosphotransferase, EC 2.7.4.12
   ATP + 5-Hydroxymethyldeoxycytidylate → ADP + 2'-Deoxy-5-hydroxymethylcytidine-5'-diphosphate  (system)
   Genes: BP0487

34. ATP:2'-deoxy-5-hydroxymethylcytidine-5'-diphosphate phosphotransferase, EC 2.7.4.6
   ATP + 2'-Deoxy-5-hydroxymethylcytidine-5'-diphosphate → ADP + 2'-Deoxy-5-hydroxymethylcytidine-5'-triphosphate  (system)
   Genes: BP2202

35. (R)-3-ureidoisobutyrate amidohydrolase, EC 3.5.1.6
   H2O + (R)-3-Ureidoisobutyrate ⇌ CO2 + Ammonia + (R)-3-Amino-2-methylpropanoate  (system)
   Genes: BP1859 or BP2301

36. 3-hydroxypropionate:NADP+ oxidoreductase, EC 1.1.1.298, 1.1.1.-
   NADP+ + 3-Hydroxypropanoate ⇌ NADPH + H+ + 3-Oxopropanoate  (system)
   Genes: BP1241

37. R09983, EC 3.5.1.-
   H2O + Aminoacrylate ⇌ Ammonia + 3-Oxopropanoate  (system)
   Genes: BP2511 or BP1921

38. (Z)-3-ureidoacrylate-peracid amidohydrolase, EC 3.5.1.110
   H2O + (Z)-3-Ureidoacrylate peracid ⇌ Carbamate + (Z)-3-Peroxyaminoacrylate  (system)
   Genes: BP2971

39. Ureidoacrylate amidohydrolase, EC 3.5.1.110
   H2O + Ureidoacrylate → Carbamate + Aminoacrylate  (system)
   Genes: BP2971

Genes: BP2202, BP0487, BP0949, BP1421, BP1719, BP0185, BP2389, BP1453, BP1452, BP1859, BP2301, BP3490, BP1052, BP2562, BP0321, BP3442, BP0370, BP0322, BP3035, BP2983, BP2984, BP1847, BP2578, BP1593, BP3154, BP1241, BP2971, BP2511, BP1921